One subsystem of 1290428.3 (emmamglass/PATHGENN), a genome-scale metabolic model of Rickettsia prowazekii str. Breinl: 16 reactions and 14 genes.
The model file names no subsystems; reactions are grouped by the subsystem or pathway that their identifiers have in BiGG, VMH, KEGG or MetaCyc, so a group may be only a fragment of its pathway.
Identifiers like mbry:B1812_16085 are KEGG genes, often of other species, which seem to stand in for this genome's matching genes.

1. Precorrin 5 <=> Precorrin 6X, EC 2.1.1.152
   Precorrin 5 + H2O + S-Adenosyl-L-methionine <=> Acetate + Precorrin 6A + S-Adenosyl-homocysteine + 2 H+  (cytosol)
   Genes: mbry:B1812_16085

2. Uroporphyrinogen Methyltransferase, EC 2.1.1.107
   2 S-Adenosyl-L-methionine + UroporphyrinogenIII <=> 2 S-Adenosyl-homocysteine + H+ + Precorrin 2  (cytosol)
   Genes: cbj:H04402_00992

3. FCLT, EC 4.99.1.1
   Protoporphyrin + Fe2+ <=> Heme + 2 H+  (cytosol)
   Genes: rpr:RP884

4. Heme O Biosynthesis, EC 2.5.1.-
   Heme + Farnesyldiphosphate + H2O <=> hemeO + PPi + H+  (cytosol)
   Genes: rpr:RP346

5. Ferroxidase, Iron Ii:Oxygen Oxidoreductase, EC 1.16.3.1
   O2 + 4 H+ + 4 Fe2+ <=> 4 fe3 + 2 H2O  (cytosol)
   Genes: magq:MGMAQ_2172

6. (S)-4-Amino-5-oxopentanoate 4,5-aminomutase, EC 5.4.3.8
   L-Glutamate1-semialdehyde <=> 5-Aminolevulinate  (cytosol)
   Genes: ncn:BZZ01_15460

7. 5-Aminolevulinate hydro-lyase(adding 5-aminolevulinate and, EC 4.2.1.24
   2 5-Aminolevulinate => 2 H2O + H+ + Porphobilinogen  (cytosol)
   Genes: rpr:RP539

8. (4-[2-carboxyethyl]-3-[carboxymethyl]pyrrol-2-yl)methyltransferase (hydrolysing), EC 2.5.1.61, 4.3.1.8
   4 Porphobilinogen + H2O => 4 NH3 + Hydroxymethylbilane  (cytosol)
   Genes: rpr:RP466

9. Hydroxymethylbilane hydro-lyase(cyclizing), EC 4.2.1.75
   Hydroxymethylbilane <=> H2O + UroporphyrinogenIII  (cytosol)
   Genes: cbj:H04402_00992

10. Uroporphyrinogen Iii Decarboxylase, EC 4.1.1.37
   4 H+ + UroporphyrinogenIII => 4 CO2 + CoproporphyrinogenIII  (cytosol)
   Genes: rpr:RP885

11. Coproporphyrinogen Iii Oxidase, EC 1.3.3.3
   CoproporphyrinogenIII + O2 + 2 H+ => ProtoporphyrinogenIX + 2 H2O + 2 CO2  (cytosol)
   Genes: rpr:RP882

12. Coproporphyrinogen-Iii:S-Adenosyl-L-Methionine Oxidoreductase(Decarboxylating), EC 1.3.98.3, 1.3.99.22
   2 S-Adenosyl-L-methionine + CoproporphyrinogenIII <=> 2 CO2 + 2 L-Methionine + ProtoporphyrinogenIX + 2 5'-Deoxyadenosine  (cytosol)
   Genes: aoe:Clos_1230

13. CobT, EC 2.4.2.21
   Dimethylbenzimidazole + Nicotinate ribonucleotide <=> Niacin + H+ + alpha-Ribazole 5'-phosphate  (cytosol)
   Genes: bpl:BURPS1106A_1037

14. alpha-ribazole 5-phosphate phosphatase, EC 3.1.3.73
   alpha-Ribazole 5'-phosphate + H2O => alpha-Ribazole + Phosphate  (cytosol)
   Genes: kre:GWK63_00375

15. RXN-10642, EC 4.1.1.37
   UroporphyrinogenI + 4 H+ => CoproporphyrinogenI + 4 CO2  (cytosol)
   Genes: rpr:RP885

16. Anaerobic Cobalt Chelatase, EC 4.99.1.3
   Co2+ + Sirohydrochlorin <=> Cobalt-precorrin 2 + 2 H+  (cytosol)
   Genes: kal:KALB_1452

Genes: cbj:H04402_00992, rpr:RP346, mbry:B1812_16085, rpr:RP884, rpr:RP466, rpr:RP539, rpr:RP882, kre:GWK63_00375, magq:MGMAQ_2172, ncn:BZZ01_15460, aoe:Clos_1230, bpl:BURPS1106A_1037, rpr:RP885, kal:KALB_1452

Subsystem: Porphyrin and chlorophyll metabolism